AGORA2 Staphylococcus aureus RF122: Beta-alanine metabolism
Organism: Staphylococcus aureus RF122
4 reactions and 3 genes.

- 4-Aminobutanal + Water + Nicotinamide adenine dinucleotide → 4-Aminobutanoate + 2 proton + Nicotinamide adenine dinucleotide - reduced in the cytosol. Aminobutyraldehyde Dehydrogenase (EC 1.2.1.-, 1.2.1.19, 1.2.1.3), encoded by SAB_RS10080 or SAB_RS10865. Rhea 19108; KEGG R02549; MetaNetX MNXR95191.
- 4-Aminobutanal + Water + Nicotinamide adenine dinucleotide phosphate ⇌ 4-Aminobutanoate + 2 proton + Nicotinamide adenine dinucleotide phosphate - reduced in the cytosol. 4-Aminobutyraldehyde:nad[c]+ oxidoreductase (EC 1.2.1.3), encoded by SAB_RS10865 or SAB_RS10080. MetaNetX MNXR14923.
- L-aspartate + proton → beta-alanine + Carbon dioxide in the cytosol. Aspartate 1-Decarboxylase (EC 4.1.1.11, 4.1.1.15), encoded by 273036.3.2399.peg. Rhea 19500; KEGG R00489; MetaNetX MNXR96077.
- beta-Aminopropion aldehyde + Water + Nicotinamide adenine dinucleotide → beta-alanine + 2 proton + Nicotinamide adenine dinucleotide - reduced in the cytosol. Beta-Aminopropion Aldehyde:NAD+ Oxidoreductase, encoded by SAB_RS10865 or SAB_RS10080. MetaNetX MNXR95891.

Genes: SAB_RS10080, SAB_RS10865, 273036.3.2399.peg